Path2Models BMID000000142715: Pentose and glucuronate interconversions
Organism: Desulfitobacterium dehalogenans (strain ATCC 51507 / DSM 9161 / JW/IU-DC1)
4 reactions and 5 genes.
The model assigns no subsystems; reactions are grouped by the KEGG pathway of their KEGG reaction, so a group may be only a fragment of its pathway. Arrows are two-way because the pipeline did not curate directions.

- D-xylulose 5-phosphate(2-) <=> D-ribulose 5-phosphate(2-) in the intracellular. D-Ribulose-5-phosphate 3-epimerase (EC 5.1.3.1), encoded by Desde_3301.
- H(+) + diphosphate(3-) + UDP-D-glucose(2-) <=> H(+) + UTP (3-) + alpha-D-glucose 1-phosphate(2-) in the intracellular. UTP:alpha-D-glucose-1-phosphate uridylyltransferase (EC 2.7.7.9), encoded by Desde_3874.
- H2O + UDP-D-glucose(2-) + 2 NAD(+) <=> 3 H(+) + 2 NADH(2-) + UDP-alpha-D-glucuronate(3-) in the intracellular. UDP-glucose:NAD+ 6-oxidoreductase (EC 1.1.1.22), encoded by Desde_1737.
- H2O + 2-dehydro-3-deoxy-D-gluconate <=> D-altronate in the intracellular. D-altronate hydro-lyase (2-dehydro-3-deoxy-D-gluconate-forming) (EC 4.2.1.7), encoded by Desde_2737 or Desde_2738.